Drug metabolism - cytochrome P450 in Lactobacillus sp. HMSC064F12
Subsystem of Lactobacillus sp. HMSC064F12 (Tjmoutinho/Lactobacillus), a genome-scale metabolic model of Lactobacillus sp. HMSC064F12. It holds 3 reactions and 2 genes.
The model file names no subsystems; reactions are grouped by the subsystem or pathway that their identifiers have in BiGG, VMH, KEGG or MetaCyc, so a group may be only a fragment of its pathway.

- NAD + 4-Hydroxy-5-phenyltetrahydro-1,3-oxazin-2-one <=> NADH + H+ + 5-Phenyl-1,3-oxazinane-2,4-dione in the cytosol. 4-hydroxy-5-phenyltetrahydro-1,3-oxazin-2-one:NAD+ oxidoreductase (EC 1.1.1.1), encoded by 1715146_._3_._peg_._1873 or 1715146_._3_._peg_._2008.
- NADH + H+ + Aldophosphamide <=> NAD + Alcophosphamide in the cytosol. alcophosphamide:NAD+ oxidoreductase (EC 1.1.1.1), encoded by 1715146_._3_._peg_._1873 or 1715146_._3_._peg_._2008.
- NAD + 2-Phenyl-1,3-propanediol monocarbamate <=> NADH + H+ + 3-Carbamoyl-2-phenylpropionaldehyde in the cytosol. 2-phenyl-1,3-propanediol monocarbamate:NAD+ oxidoreductase (EC 1.1.1.1), encoded by 1715146_._3_._peg_._1873 or 1715146_._3_._peg_._2008.

Genes: 1715146_._3_._peg_._1873, 1715146_._3_._peg_._2008